NAD metabolism in Enterococcus faecium 1231410
Subsystem of AGORA2 Enterococcus faecium 1231410, a genome-scale metabolic model of Enterococcus faecium 1231410, version 2.01. It holds 12 reactions and 14 genes.

1. NAD Kinase (NADK), EC 2.7.1.23
   ATP + Nicotinamide adenine dinucleotide => ADP + proton + Nicotinamide adenine dinucleotide phosphate  (cytosol)
   Genes: E6A31_RS11660 or EFTG_RS15205

2. NAD kinase (dTTP) (NADK2), EC 2.7.1.23
   dTTP + Nicotinamide adenine dinucleotide => dTDP + proton + Nicotinamide adenine dinucleotide phosphate  (cytosol)
   Genes: E6A31_RS11660 or EFTG_RS15205

3. nicotinamide-nucleotide adenylyltransferase (NMNAT), EC 2.7.7.1, 2.7.7.18
   ATP + proton + NMN => Nicotinamide adenine dinucleotide + Diphosphate  (cytosol)
   Genes: EFTG_RS17090

4. NMN phosphatase (NMNPH), EC 3.1.3.2
   ADP + proton + NMN => ATP + N-Ribosylnicotinamide  (cytosol)
   Genes: EFTG_RS06900

5. Purine-Nucleoside Phosphorylase (PNP), EC 2.4.2.-, 2.4.2.1
   hydrogenphosphate + N-Ribosylnicotinamide <=> proton + Nicotinamide + alpha-D-Ribose 1-phosphate  (cytosol)
   Genes: (EFTG_RS13245 or EFTG_RS13250) or (deoD or E6A31_RS00285)

6. nicotinamidase (NNAM), EC 3.5.1.19
   Water + Nicotinamide => Nicotinate + Ammonium  (cytosol)
   Genes: EFTG_RS10280

7. NAPRTase (NAPRT), EC 2.4.2.11
   proton + Nicotinate + 5-Phospho-alpha-D-ribose 1-diphosphate => Nicotinate D-ribonucleotide + Diphosphate  (cytosol)
   Genes: EFTG_RS15770 or E6A31_RS10735

8. Nicotinate-Nucleotide Adenylyltransferase (NNATr), EC 2.7.7.1, 2.7.7.18
   ATP + proton + Nicotinate D-ribonucleotide => Deamino-NAD+ + Diphosphate  (cytosol)
   Genes: 565660.4.2126.peg

9. NAD synthase (nh3) (NADS1), EC 6.3.1.5, 6.3.5.1
   ATP + Deamino-NAD+ + Ammonium => AMP + proton + Nicotinamide adenine dinucleotide + Diphosphate  (cytosol)
   Genes: 565660.4.1859.peg

10. Nicotinate-nucleotide dimethylbenzimidazole phosphoribosyltransferase (NNDMBRT), EC 2.4.2.21
   5,6-Dimethylbenzimidazole + Nicotinate D-ribonucleotide => N1-(5-Phospho-alpha-D-ribosyl)-5,6-dimethylbenzimidazole + proton + Nicotinate  (cytosol)

11. nucleotide phosphatase (NP1_r), EC 2.4.2.1
   proton + Nicotinate + alpha-D-Ribose 1-phosphate <=> Nicotinate D-ribonucleoside + hydrogenphosphate  (cytosol)
   Genes: (EFTG_RS13250 or EFTG_RS13245) or (deoD or E6A31_RS00285)

12. NADH peroxidase (NPR)
   Hydrogen peroxide + proton + Nicotinamide adenine dinucleotide - reduced => 2 Water + Nicotinamide adenine dinucleotide  (cytosol)
   Genes: EFTG_RS14540 or EFTG_RS14540